Citric acid cycle in Corynebacterium ulcerans 809
Subsystem of AGORA2 Corynebacterium ulcerans 809, a genome-scale metabolic model of Corynebacterium ulcerans 809, version 2.01. It holds 19 reactions and 14 genes.

1. aconitase (half-reaction A, Citrate hydro-lyase) (ACONTa), EC 4.2.1.3
   Citrate ⇌ cis-Aconitate + Water  (cytosol)
   Genes: g.3796.peg.911 and g.3796.peg.911

2. aconitase (half-reaction B, Isocitrate hydro-lyase) (ACONTb), EC 4.2.1.3
   cis-Aconitate + Water ⇌ Isocitrate  (cytosol)
   Genes: g.3796.peg.911 and g.3796.peg.911

3. Isocitrate Dehydrogenase (NADP) (ICDHy), EC 1.1.1.42
   Isocitrate + Nicotinamide adenine dinucleotide phosphate → 2-Oxoglutarate + Carbon dioxide + Nicotinamide adenine dinucleotide phosphate - reduced  (cytosol)
   Genes: 945711.3.527_10.peg or 945711.3.527_10.peg

4. 2-oxoglutarate dehydrogenase (r0163c), EC 1.2.4.2
   2-Oxoglutarate + proton + Thiamine diphosphate → 3-Carboxy-1-hydroxypropyl-ThPP + Carbon dioxide  (cytosol)
   Genes: 945711.3.881_11.peg

5. 3-Carboxy-1-hydroxypropyl-ThPP:lipoamide (3CARLPDH), EC 1.2.4.2
   3-Carboxy-1-hydroxypropyl-ThPP + lipoamide ⇌ S-Succinyldihydrolipoamide + Thiamine diphosphate  (cytosol)
   Genes: 945711.3.881_11.peg

6. Oxaloacetate synthase, reversible (OAASr), EC 2.3.3.1, 2.3.3.3, 4.1.3.7
   Citrate + Coenzyme A + proton ⇌ Acetyl-CoA + Water + Oxaloacetate  (cytosol)
   Genes: 945711.3.674.peg

7. Malate Dehydrogenase (MDH), EC 1.1.1.299, 1.1.1.37
   L-malate + Nicotinamide adenine dinucleotide ⇌ proton + Nicotinamide adenine dinucleotide - reduced + Oxaloacetate  (cytosol)
   Genes: 945711.3.1741_38.peg

8. ITP oxaloacetate carboxy lyase adding ITP phosphoenolpyruvate forming, irreversible (OAACLi)
   ITP(3-) + Oxaloacetate → Carbon dioxide + IDP(3-) + Phosphoenolpyruvate  (cytosol)
   Genes: g.3796.peg.105

9. succinate dehyrdogenase (SUCD4), EC 1.3.99.1
   Flavin adenine dinucleotide reduced + Ubiquinone-8 ⇌ Flavin adenine dinucleotide oxidized + Ubiquinol-8  (cytosol)
   Genes: g.3796.peg.1817 and g.3796.peg.1700

10. fumarate reductase (FRD7), EC 1.3.99.1
   Fumarate + Ubiquinol-8 → Ubiquinone-8 + Succinate  (cytosol)

11. succinate dehydrogenase (SUCD1), EC 1.3.5.2
   Flavin adenine dinucleotide oxidized + Succinate ⇌ Flavin adenine dinucleotide reduced + Fumarate  (cytosol)
   Genes: unknown gene and g.3796.peg.1817 and g.3796.peg.1700

12. Fumarase (FUM), EC 4.2.1.2
   Fumarate + Water ⇌ L-malate  (cytosol)
   Genes: 945711.3.817_36.peg

13. (S)-Malate:FAD oxidoreductase, irreversible (MALFADOi)
   Flavin adenine dinucleotide oxidized + L-malate → Flavin adenine dinucleotide reduced + Oxaloacetate  (cytosol)
   Genes: g.3796.peg.411

14. Malate dehydrogenase (ubiquinone 8 as acceptor) (MDH2), EC 1.1.5.4
   L-malate + Ubiquinone-8 → Oxaloacetate + Ubiquinol-8  (cytosol)
   Genes: 945711.3.1445_40.peg

15. Malate dehydrogenase (menaquinone 8 as acceptor) (MDH3), EC 1.1.5.4
   L-malate + Menaquinone 8 → Menaquinol 8 + Oxaloacetate  (cytosol)
   Genes: 945711.3.1445_40.peg

16. succinate dehydrogenase (irreversible) (SUCDi), EC 1.3.5.2
   Ubiquinone-8 + Succinate → Fumarate + Ubiquinol-8  (cytosol)
   Genes: 945711.3.304_30.peg or 945711.3.305_27.peg or 945711.3.306_28.peg

17. succinate dehydrogenase (irreversible) (menaquinone8) (SUCDimq)
   Menaquinone 8 + Succinate → Fumarate + Menaquinol 8  (cytosol)
   Genes: 945711.3.304_30.peg or 945711.3.305_27.peg or 945711.3.306_28.peg

18. succinyl-CoA synthetase (ADP-forming) (SUCOAS), EC 6.2.1.5
   ATP + Coenzyme A + Succinate ⇌ ADP + hydrogenphosphate + Succinyl-CoA  (cytosol)

19. succinyl-CoA:enzyme N6-(dihydrolipoyl)lysine S-succinyltransferase, irreversible (r0556ci)
   dihydrolipoamide + Succinyl-CoA → S-Succinyldihydrolipoamide + Coenzyme A  (cytosol)
   Genes: 945711.3.881_11.peg